One subsystem of SRR9220693.asm1 (Gibbons-Lab/2021_microbiome_course_data), a genome-scale metabolic model of an organism or community that the file does not name: 4 reactions and 2 genes.
The model file names no subsystems; reactions are grouped by the subsystem or pathway that their identifiers have in BiGG, VMH, KEGG or MetaCyc, so a group may be only a fragment of its pathway.

1. Alpha-glucuronidase, de-branching xylan
   H2O + Xylan (4 backbone units, 1 glcur side chain) ⇌ D-Glucuronate + Xylotetraose  (cytosol)
   MetaNetX MNXR100232

2. Exo-xylosidase
   3 H2O + Xylotetraose ⇌ 4 D-Xylose  (cytosol)
   Genes: k141_8_34 or k141_8_38
   MetaNetX MNXR105258

3. Exo-xylosidase
   2 H2O + Xylotriose ⇌ 3 D-Xylose  (cytosol)
   Genes: k141_8_34 or k141_8_38
   MetaNetX MNXR105259

4. Exo-xylosidase
   H2O + Xylobiose ⇌ 2 D-Xylose  (cytosol)
   Genes: k141_8_34 or k141_8_38
   MetaNetX MNXR105260

Genes: k141_8_34, k141_8_38

Subsystem: Xylan Metabolism